Pyruvate metabolism in Cutibacterium acnes 6609
Subsystem of AGORA2 Cutibacterium acnes 6609, a genome-scale metabolic model of Cutibacterium acnes 6609, version 2.01. It holds 21 reactions and 27 genes.

reaction | equation | compartment | EC | gene rule | PMID
AACGLYDH: aldehyde dehydrogenase (aminoacetaldehyde, nad[c]) | Aminoacetaldehyde + Water + Nicotinamide adenine dinucleotide <=> Glycine + 2 proton + Nicotinamide adenine dinucleotide - reduced | cytosol | 1.2.1.3 | WP_002516030.1 | -
ACTNR: (R)-Acetoin racemase | (R)-Acetoin <=> (S)-Acetoin | cytosol | - | WP_002531363.1 or TIB1ST10_RS06050 | -
AKGS: 2-Oxogluterate synthase | Carbon dioxide + Nicotinamide adenine dinucleotide - reduced + Succinyl-CoA => 2-Oxoglutarate + Coenzyme A + Nicotinamide adenine dinucleotide | cytosol | 1.2.4.2, 1.8.1.4, 2.3.1.61 | TIB1ST10_RS06365 or TIB1ST10_RS06365 | -
ALCD19: alcohol dehydrogenase (glycerol) | D-Glyceraldehyde + proton + Nicotinamide adenine dinucleotide - reduced <=> Glycerol + Nicotinamide adenine dinucleotide | cytosol | 1.1.1.1 | TIB1ST10_RS10245 or WP_002520084.1 or WP_014598776.1 or TIB1ST10_RS05420 or TIB1ST10_RS02760 or WP_002521768.1 or TIB1ST10_RS00125 | -
DHAPT: Dihydroxyacetone phosphotransferase | glycerone + Phosphoenolpyruvate => Dihydroxyacetone phosphate + Pyruvate | cytosol | 2.7.1.121 | TIB1ST10_RS09820 or TIB1ST10_RS09820 or TIB1ST10_RS09815 or TIB1ST10_RS09810 | -
LDH_D: D-Lactate Dehydrogenase | D-lactate + Nicotinamide adenine dinucleotide <=> proton + Nicotinamide adenine dinucleotide - reduced + Pyruvate | cytosol | 1.1.1.28 | TIB1ST10_RS02745 or TIB1ST10_RS02745 | -
PFL: pyruvate formate lyase | Coenzyme A + Pyruvate => Acetyl-CoA + Formate | cytosol | 2.3.1.54 | - | -
ACALD: acetaldehyde dehydrogenase (acetylating) | Acetaldehyde + Coenzyme A + Nicotinamide adenine dinucleotide <=> Acetyl-CoA + proton + Nicotinamide adenine dinucleotide - reduced | cytosol | 1.2.1.10 | - | -
ACCOACL: Acetyl-CoA:carbon-dioxide ligase (ADP-forming) | Acetyl-CoA + Carboxybiotin-carboxyl-carrier protein => Holocarboxylase (biotin covalent bound to Lys residue of apoC) + Malonyl-CoA | cytosol | 6.4.1.2 | TIB1ST10_RS08665 and TIB1ST10_RS08665 | -
POR4: Pyruvate-flavodoxin oxidoreductase (EC 1.2.7.-) | Acetyl-CoA + Carbon dioxide + Reduced ferredoxin <=> Coenzyme A + Oxidized ferredoxin + proton + Pyruvate | cytosol | 1.2.7.1 | TIB1ST10_RS00825 | -
POX: pyruvate oxidase | Water + Pyruvate + Ubiquinone-8 => Acetate + Carbon dioxide + Ubiquinol-8 | cytosol | 1.2.2.2 | TIB1ST10_RS07455 | -
ACKr: acetate kinase | Acetate + ATP <=> Acetyl phosphate + ADP | cytosol | 2.7.2.1 | - | -
PTAr: phosphotransacetylase | Acetyl-CoA + hydrogenphosphate <=> Acetyl phosphate + Coenzyme A | cytosol | 2.3.1.8 | - | -
PPIACPT: Pyrophosphate:acetate phosphotransferase | Acetate + Diphosphate => Acetyl phosphate + hydrogenphosphate | cytosol | - | WP_002530909.1 or TIB1ST10_RS03010 | -
PYROX: pyruvate oxidase | proton + O2 + hydrogenphosphate + Pyruvate => Acetyl phosphate + Carbon dioxide + Hydrogen peroxide | cytosol | 1.2.3.3 | WP_002516994.1 | -
D_LACD: D-Lactate dehydrogenase irreversible | 2 Ferricytochrome c + D-lactate => 2 Ferrocytochrome C + 2 proton + Pyruvate | cytosol | 1.1.2.4, 1.1.2.5 | TIB1ST10_RS02745 | -
LACL: S lactate acetaldehyde lyase formate forming | L-lactate => Acetaldehyde + Formate | cytosol | - | TIB1ST10_RS10295 or TIB1ST10_RS06130 | -
LDH_D2: D-lactate dehydrogenase | D-lactate + Ubiquinone-8 => Pyruvate + Ubiquinol-8 | cytosol | 1.1.2.4 | TIB1ST10_RS02745 | -
L_LACD: L-Lactate dehydrogenase, irreversible | 2 Ferricytochrome c + L-lactate => 2 Ferrocytochrome C + 2 proton + Pyruvate | cytosol | - | TIB1ST10_RS00065 or TIB1ST10_RS09840 or TIB1ST10_RS04490 or WP_002513835.1 | -
L_LACD2: L-Lactate dehydrogenase (ubiquinone) | L-lactate + Ubiquinone-8 => Pyruvate + Ubiquinol-8 | cytosol | 1.1.2.3 | TIB1ST10_RS00065 or WP_002513835.1 or TIB1ST10_RS04490 or TIB1ST10_RS09840 | -
L_LACD3: L-Lactate dehydrogenase (menaquinone) | L-lactate + Menaquinone 8 => Menaquinol 8 + Pyruvate | cytosol | 1.1.2.3 | WP_002513835.1 or TIB1ST10_RS04490 or TIB1ST10_RS09840 or TIB1ST10_RS00065 | -

Genes: WP_002516030.1, TIB1ST10_RS08665, WP_002531363.1, TIB1ST10_RS06050, TIB1ST10_RS06365, TIB1ST10_RS10245, WP_002520084.1, WP_014598776.1, TIB1ST10_RS05420, TIB1ST10_RS02760, WP_002521768.1, TIB1ST10_RS00125, TIB1ST10_RS09820, TIB1ST10_RS09815, TIB1ST10_RS09810, TIB1ST10_RS02745, TIB1ST10_RS10295, TIB1ST10_RS06130, TIB1ST10_RS00065, TIB1ST10_RS09840, TIB1ST10_RS04490, WP_002513835.1, TIB1ST10_RS00825, TIB1ST10_RS07455, WP_002530909.1, TIB1ST10_RS03010, WP_002516994.1